One subsystem of Generated by homology with MetaCyc database (JunGeng/Microbiota-D3), a genome-scale metabolic model of Bilophila wadsworthia ATCC 49260: 3 reactions and 2 genes.

- (2R)-homocitrate => cis-homoaconitate + H2O in the system. (R)-homocitrate dehydratase;(R)-homocitrate hydro-lyase, encoded by WP_029436393.1. PMID 18765671.
- (1R,2S)-homoisocitrate <=> cis-homoaconitate + H2O in the system. homoisocitrate hydro-lyase;cis-homoaconitate hydratase (EC 4.2.1.36), encoded by WP_029436393.1.
- C-terminal-L-glutamyl-gamma-L-alpha-aminoadipate 6-phosphate(4-) + NADPH + H+ => C-terminal-L-glutamyl-gamma-L-alpha-aminoadipate semialdehyde(2-) + NADP+ + phosphate in the system. [LysW]-L-2-aminoadipate 6-phosphate reductase, encoded by WP_029436736.1.

Genes: WP_029436393.1, WP_029436736.1

Subsystem: L-lysine biosynthesis V